One subsystem of AGORA2 Acinetobacter baumannii AB 2008 15 71, a genome-scale metabolic model of Acinetobacter baumannii AB 2008 15 71, version 2.01: 13 reactions and 8 genes.

1. Cobinamide adenyltransferase, EC 2.5.1.17
   ATP + Cobinamide + H+ <=> Adenosyl cobinamide + triphosphate(5-)  (cytosol)

2. Adenosyl cobinamide kinase, EC 2.7.1.156
   Adenosyl cobinamide + ATP => Adenosyl cobinamide phosphate + ADP + H+  (cytosol)
   Genes: Acinetobacter_baumannii_AB_2008_15_71__.RAST.CDS.3644

3. Adenosyl cobinamide phosphate guanyltransferase, EC 2.7.1.156
   Adenosyl cobinamide phosphate + GTP + H+ => Adenosine-GDP-cobinamide + Diphosphate  (cytosol)
   Genes: 1221260.3.3584_35.peg

4. Adenosylcobalamin 5-phosphate synthase, EC 3.1.3.73
   Adenosine-GDP-cobinamide + N1-(alpha-D-ribosyl)-5,6-dimethylbenzimidazole => Adenosylcobalamin + GMP + H+  (cytosol)
   Genes: 1221260.3.3579_38.peg

5. Adenosyl cobinamide kinase (GTP), EC 2.7.1.156
   Adenosyl cobinamide + GTP => Adenosyl cobinamide phosphate + GDP + H+  (cytosol)
   Genes: Acinetobacter_baumannii_AB_2008_15_71__.RAST.CDS.3644

6. Oxygen Independent coproporphyrinogen-III oxidase, EC 1.3.99.22
   2 S-Adenosyl-L-methionine + Coproporphyrinogen III => 2 CO2 + 2 5-Deoxyadenosine + 2 L-methionine + Protoporphyrinogen IX  (cytosol)

7. protoporphyrinogen oxidase (anaerobic), EC 1.3.3.4
   3 Fumarate + Protoporphyrinogen IX => Protoporphyrin + 3 Succinate  (cytosol)

8. cob(I)yrinic acid a,c-diamide adenosyltransferase, EC 2.5.1.17
   ATP + Cob(I)yrinate a,c diamide + H+ => Adenosyl cobyrinate diamide + triphosphate(5-)  (cytosol)
   Genes: 1221260.3.1763_30.peg

9. alpha-ribazole 5-phosphate phosphatase, EC 3.1.3.-
   N1-(5-Phospho-alpha-D-ribosyl)-5,6-dimethylbenzimidazole + H2O => phosphate + N1-(alpha-D-ribosyl)-5,6-dimethylbenzimidazole  (cytosol)
   Genes: Acinetobacter_baumannii_AB_2008_15_71__.RAST.CDS.3642

10. S adenosyl L methionine uroporphyrinogen III C methyltransferase
   S-Adenosyl-L-methionine + Uroporphyrinogen III <=> S-Adenosyl-L-homocysteine + H+ + Precorrin 1  (cytosol)
   Genes: Acinetobacter_baumannii_AB_2008_15_71__.RAST.CDS.3066

11. S adenosyl L methionine precorrin 1 C methyltransferase
   S-Adenosyl-L-methionine + Precorrin 1 <=> S-Adenosyl-L-homocysteine + dihydrosirohydrochlorin  (cytosol)
   Genes: Acinetobacter_baumannii_AB_2008_15_71__.RAST.CDS.3066

12. sirohydrochlorin dehydrogenase (NAD), EC 1.3.1.76, 2.1.1.107
   dihydrosirohydrochlorin + NAD+ => H+ + NADH + sirohydrochlorin  (cytosol)
   Genes: 1221260.3.1242_1_2.peg or 1221260.3.1242_1_2.peg or 1221260.3.3014_1_2.peg or 1221260.3.3014_1_2.peg

13. sirohydrochlorin ferrochelatase, EC 2.1.1.107, 1.3.1.76, 4.99.1.4
   Fe2+ + sirohydrochlorin => 3 H+ + Siroheme  (cytosol)
   Genes: Acinetobacter_baumannii_AB_2008_15_71__.RAST.CDS.3066

Subsystem: Vitamin B12 metabolism